Starch and sucrose metabolism in Candidatus Borkfalkia ceftriaxoniphila
Subsystem of 2508949.3 (emmamglass/ProbioticsAndWomensHealth), a genome-scale metabolic model of Candidatus Borkfalkia ceftriaxoniphila. It holds 12 reactions and 32 genes.
The model file names no subsystems; reactions are grouped by the subsystem or pathway that their identifiers have in BiGG, VMH, KEGG or MetaCyc, so a group may be only a fragment of its pathway.
Gene identifiers with a prefix, such as ceg:D0C16_11195, appear to be sequence matches in KEGG and can belong to other species.

- H2O + D-Glucoside <=> D-Glucose + ROH in the cytosol. D-Glucoside glucohydrolase (EC 3.2.1.21), encoded by ceg:D0C16_11195 or noa:BKM31_32915 or aaxa:NCTC10138_00589 or far:ABE41_017690 or rgn:RGna_06115 or aaxa:NCTC10138_00594 or css:Cst_c03130 or axl:AXY_22860 or now:GBF35_11770.
- H2O + TRHL <=> 2 D-Glucose in the cytosol. Alpha,Alpha-Trehalase (Vacuolar) (EC 3.2.1.28), encoded by zga:ZOBELLIA_239 or acou:A5CBH24_10370.
- CELB + H2O <=> 2 beta-D-Glucose in the cytosol. Cellobiose Glucohydrolase (EC 3.2.1.21), encoded by ceg:D0C16_11195 or noa:BKM31_32915 or aaxa:NCTC10138_00589 or far:ABE41_017690 or rgn:RGna_06115 or aaxa:NCTC10138_00594 or css:Cst_c03130 or axl:AXY_22860 or now:GBF35_11770.
- Glucose-1-phosphate + beta-D-Glucose => beta-Cellobiose + Phosphate in the cytosol. Cellobiose:Phosphate Alpha-D-Glucosyltransferase (EC 2.4.1.20), encoded by ppol:X809_13270.
- Glucose-1-phosphate + Amylose <=> Starch + Phosphate in the cytosol. 1,4-alpha-D-Glucan:orthophosphate alpha-D-glucosyltransferase (EC 2.4.1.1), encoded by eha:Ethha_1996 or bhan:CGC63_00850 or esu:EUS_04790.
- ATP + Glucose-1-phosphate => ADPglucose + PPi in the cytosol. Adenosine Diphosphate Glucose Pyrophosphorylase (EC 2.7.7.27), encoded by capr:EQM14_05080 or acel:acsn021_05790.
- Maltose + H2O <=> 2 ALPHA-D-GLUCOSE in the cytosol. maltose glucohydrolase (EC 3.2.1.20), encoded by aft:BBF96_13950 or rgl:CS053_01000.
- H2O + Sucrose <=> ALPHA-D-GLUCOSE + FRUCTOSE in the cytosol. R06088 (EC 3.2.1.20, 3.2.1.26, 3.2.1.48), encoded by aft:BBF96_13950 or sri:SELR_pSRC101850 or cale:FDN13_04235 or kpj:N559_3834 or cthd:CDO33_13035 or rgl:CS053_01000 or aaxa:NCTC10138_01684.
- beta-D-Glucose 1-phosphate + ALPHA-D-GLUCOSE => TRHL + Phosphate in the cytosol. Alpha,Alpha-Trehalose:Orthophosphate Beta-D-Glucosyltransferase (EC 2.4.1.64), encoded by aft:BBF96_05235 or tit:Thit_0764.
- FRUCTOSE + ATP <=> ADP + H+ + 6-O-phosphonato-beta-D-fructofuranose in the cytosol. Hexokinase (EC 2.7.1.1, 2.7.1.4), encoded by rti:DC20_13725 or cthm:CFE_0367 or blab:EYS05_09105 or mvg:X874_2970.
- 6-Phosphosucrose + H2O <=> D-glucose-6-phosphate + D-Fructose in the cytosol. Beta-Fructofuranosidase (EC 3.2.1.26), encoded by sri:SELR_pSRC101850 or cale:FDN13_04235 or kpj:N559_3834 or cthd:CDO33_13035 or aaxa:NCTC10138_01684.
- beta-D-Glucose 1-phosphate <=> beta-D-Glucose 6-phosphate in the cytosol. beta-D-Glucose 1-phosphate 1,6-phosphomutase (EC 5.4.2.6), encoded by byl:A4V09_19630 or aarg:Aargi30884_05980.